Arginine and proline metabolism in an organism or community that the file does not name
Subsystem of Tepidimicrobiaceae_MAG_08__testmultiplegenomes_RAST_fbamodel_SEED_model (TheMEMOLab/SalmonMicrobialGenomeAtlas_SMGA), a genome-scale metabolic model of an organism or community that the file does not name. It holds 11 reactions and 16 genes.
The model file names no subsystems; reactions are grouped by the subsystem or pathway that their identifiers have in BiGG, VMH, KEGG or MetaCyc, so a group may be only a fragment of its pathway.

1. Acetyl-CoA:L-glutamate N-acetyltransferase (rxn00192_c0), EC 2.3.1.1
   Acetyl-CoA + L-Glutamate => CoA + H+ + N-Acetyl-L-glutamate  (cytosol_0)
   Genes: Tepidimicrobiaceae_MAG_08__testmultiplegenomes.RAST.CDS.690 or Tepidimicrobiaceae_MAG_08__testmultiplegenomes.RAST.CDS.685

2. Creatinine iminohydrolase (rxn02090_c0), EC 3.5.4.1, 3.5.4.21
   H2O + H+ + Creatinine <=> NH3 + N-Methylhydantoin  (cytosol_0)
   Genes: Tepidimicrobiaceae_MAG_08__testmultiplegenomes.RAST.CDS.1974 or Tepidimicrobiaceae_MAG_08__testmultiplegenomes.RAST.CDS.1973

3. L-glutamate 5-semialdehyde dehydratase (spontaneous) (rxn02374_c0)
   L-Glutamate5-semialdehyde => H2O + H+ + 1-Pyrroline-5-carboxylate  (cytosol_0)
   Genes: unknown gene

4. L arginine carboxy lyase agmatine forming (rxn00405_c0), EC 4.1.1.19
   L-Arginine + H+ => CO2 + Agmatine  (cytosol_0)
   Genes: Tepidimicrobiaceae_MAG_08__testmultiplegenomes.RAST.CDS.1877 or Tepidimicrobiaceae_MAG_08__testmultiplegenomes.RAST.CDS.1109

5. Agmatine amidinohydrolase (rxn00858_c0), EC 3.5.3.11
   H2O + Agmatine => Urea + Putrescine  (cytosol_0)
   Genes: Tepidimicrobiaceae_MAG_08__testmultiplegenomes.RAST.CDS.1111

6. L-Arginine amidinohydrolase (rxn00394_c0), EC 3.5.3.1
   H2O + L-Arginine => Ornithine + Urea  (cytosol_0)
   Genes: Tepidimicrobiaceae_MAG_08__testmultiplegenomes.RAST.CDS.521

7. L ornithine ammonia lyase cyclizing L proline forming (rxn00471_c0), EC 4.3.1.12
   Ornithine => NH3 + L-Proline  (cytosol_0)
   Genes: Tepidimicrobiaceae_MAG_08__testmultiplegenomes.RAST.CDS.1799

8. proline racemase (rxn00933_c0), EC 5.1.1.4
   L-Proline <=> D-Proline  (cytosol_0)
   Genes: Tepidimicrobiaceae_MAG_08__testmultiplegenomes.RAST.CDS.1361

9. 5-Aminopentanoate:lipoate oxidoreductase (cyclizing) (rxn02029_c0), EC 1.21.4.1, 1.4.1.12
   5-Aminopentanoate + Lipoate <=> D-Proline + Dihydrolipoate  (cytosol_0)
   Genes: (Tepidimicrobiaceae_MAG_08__testmultiplegenomes.RAST.CDS.1364 or Tepidimicrobiaceae_MAG_08__testmultiplegenomes.RAST.CDS.1365) or (Tepidimicrobiaceae_MAG_08__testmultiplegenomes.RAST.CDS.1367 or Tepidimicrobiaceae_MAG_08__testmultiplegenomes.RAST.CDS.1362 or Tepidimicrobiaceae_MAG_08__testmultiplegenomes.RAST.CDS.1363) or (Tepidimicrobiaceae_MAG_08__testmultiplegenomes.RAST.CDS.1362 or Tepidimicrobiaceae_MAG_08__testmultiplegenomes.RAST.CDS.1363 or Tepidimicrobiaceae_MAG_08__testmultiplegenomes.RAST.CDS.1367)

10. N2-Acetyl-L-ornithine amidohydrolase (rxn00469_c0), EC 3.5.1.14, 3.5.1.16
   H2O + N-Acetylornithine <=> Acetate + Ornithine  (cytosol_0)
   Genes: Tepidimicrobiaceae_MAG_08__testmultiplegenomes.RAST.CDS.1637

11. N-acetyl-L-citrulline amidohydrolase (rxn15972_c0), EC 3.5.1.16
   H2O + N-Acetyl-L-citrulline <=> Acetate + Citrulline  (cytosol_0)
   Genes: Tepidimicrobiaceae_MAG_08__testmultiplegenomes.RAST.CDS.1637